Tyrosine metabolism in Staphylococcus aureus subsp aureus IS 99
Subsystem of AGORA2 Staphylococcus aureus subsp aureus IS 99, a genome-scale metabolic model of Staphylococcus aureus subsp aureus IS 99, version 2.01. It holds 3 reactions and 5 genes.

reaction | equation | compartment | EC | gene rule | PMID
PPND: prephenate dehydrogenase | NAD+ + Prephenate -> 3-(4-hydroxyphenyl)pyruvate + CO2 + NADH | cytosol | 1.3.1.12 | 904780.3.1990_15.peg | -
TYRTA: Tyrosine Transaminase | 2-Oxoglutarate + L-tyrosine <-> 3-(4-hydroxyphenyl)pyruvate + L-glutamate | cytosol | 2.6.1.1, 2.6.1.5, 2.6.1.57, 2.6.1.9 | 904780.3.1353_21.peg or 904780.3.1659_21.peg or 904780.3.2177_17.peg | -
PPND2: PrephenateNADP+ oxidoreductase(decarboxylating) | NADP+ + Prephenate -> 3-(4-hydroxyphenyl)pyruvate + CO2 + NADPH | cytosol | 1.3.1.13 | IS99_RS14640 | -

Genes: 904780.3.1990_15.peg, IS99_RS14640, 904780.3.1353_21.peg, 904780.3.1659_21.peg, 904780.3.2177_17.peg